Organism: Escherichia coli
Category: Metabolic

Summary
Phospholipids are membrane components in E. coli. The major phospholipids of E. coli are phosphatidylethanolamine, phosphatidylglycerol, and cardiolipin. All phospholipids contain sn-glycerol-3-phosphate esterified with fatty acids at the sn-1 and sn-2 positions. The reaction starts from a glycerone phosphate (dihydroxyacetone phosphate) produced in glycolysis. The glycerone phosphate is transformed into an sn-glycerol 3-phosphate (glycerol 3 phosphate) by NADPH-driven glycerol-3-phosphate dehydrogenase. sn-Glycerol 3-phosphate is transformed to a 1-acyl-sn-glycerol 3-phosphate (lysophosphatidic acid). This can be achieved by an sn-glycerol-3-phosphate acyltransferase that interacts either with a long-chain acyl-CoA or with an acyl-[acp]. The 1-acyl-sn-glycerol 3-phosphate is transformed into a 1,2-diacyl-sn-glycerol 3-phosphate (phosphatidic acid) through a 1-acylglycerol-3-phosphate O-acyltransferase. This compound is then converted into a CPD-diacylglycerol through a CTP phosphatidate cytididyltransferase. CPD-diacylglycerol can be transformed either into an L-1-phosphatidylserine or an L-1-phosphatidylglycerol-phosphate through a phosphatidylserine synthase or a phosphatidylglycerophosphate synthase, respectively. The L-1-phosphatidylserine transforms into L-1-phosphatidylethanolamine through a phosphatidylserine decarboxylase. On the other hand, L-1-phosphatidylglycerol-phosphate gets transformed into an L-1-phosphatidyl-glycerol through a phosphatidylglycerophosphatase. These 2 products combine to produce a cardiolipin and an ethanolamine. The L-1 phosphatidyl-glycerol can also interact with cardiolipin synthase resulting in a glycerol and a cardiolipin.

References
PMID 26443744

Pathway: Cardiolipin Biosynthesis CL(14:0/18:4(6Z,9Z,12Z,15Z)/18:2(9Z,12Z)/16:1(9Z)) (PW765701)